AGORA2 Pseudomonas stutzeri DSM 4166: Nucleotide interconversion
Organism: Pseudomonas stutzeri DSM 4166
65 reactions and 40 genes.
Reactions are grouped by the subsystem they have in other AGORA2 strains.

- AMP + ATP <=> 2 ADP in the cytoplasm. Adenylate Kinase (EC 2.7.4.3), encoded by 996285.3.2868_17.peg.
- AMP + GTP <=> ADP + GDP in the cytoplasm. Adentylate Kinase (GTP) (EC 2.7.4.10, 2.7.4.4), encoded by 996285.3.2868_17.peg.
- ATP => 3,5-cyclic AMP(1-) + Diphosphate in the cytoplasm. Adenylate Cyclase (EC 4.6.1.1), encoded by g.3863.peg.1282 or g.3863.peg.2129 or g.3863.peg.3114 or g.3863.peg.2811 or g.3863.peg.2811 or g.3863.peg.2129 or g.3863.peg.3114 or g.3863.peg.1282.
- 3,5-cyclic AMP(1-) + Water => AMP + proton in the cytoplasm. 3, 5-Cyclic-Nucleotide Phosphodiesterase (EC 3.1.4.17, 3.1.4.53), encoded by g.3863.peg.3767.
- ADPribose + Water => AMP + 2 proton + alpha-D-Ribose 5-phosphate in the cytoplasm. ADPribose Diphosphatase (EC 3.6.1.13), encoded by g.3863.peg.3567.
- Adenylylselenate + ATP => 3-Phosphoadenylylselenate + ADP + proton in the cytoplasm. Adenylyl-Selenate Kinase (EC 2.7.1.25), encoded by 996285.3.peg.1021 or 996285.3.peg.3911.
- L-aspartate + GTP + IMP => N6-(1,2-Dicarboxyethyl)-AMP + GDP + 2 proton + hydrogenphosphate in the cytoplasm. Adenylosuccinate Synthase (EC 6.3.4.4), encoded by 996285.3.3760.peg.
- AMP + Water => Adenine + alpha-D-Ribose 5-phosphate in the cytoplasm. AMP nucleosidase (EC 3.2.2.4), encoded by g.3863.peg.3522.
- P(1),P(4)-bis(5-adenosyl) tetraphosphate(4-) + Water => 2 ADP + 2 proton in the cytoplasm. Ap4A hydrolase (EC 3.6.1.41), encoded by g.3863.peg.4249.
- Water + adenosine 3,5-bismonophosphate(4-) => AMP + hydrogenphosphate in the cytoplasm. 3, 5-Bisphosphate Nucleotidase (EC 3.1.3.7, 3.1.3.97), encoded by g.3863.peg.3290.
- ATP + CMP <=> ADP + CDP in the cytoplasm. Cytidylate Kinase (CMP) (EC 2.7.4.14, 2.7.4.25), encoded by g.3863.peg.1771.
- AMP + CTP <=> ADP + CDP in the cytoplasm. adenylate kinase (CTP), encoded by 996285.3.2868_17.peg.
- ATP + CDP <=> ADP + CTP in the cytoplasm. Nucleoside-Diphosphate Kinase (ATP:CDP) (EC 2.7.4.6), encoded by g.3863.peg.2825.
- CTP + Water + proton => Ammonium + UTP in the cytoplasm. dCTP deaminase (EC 3.5.4.13), encoded by g.3863.peg.147.
- ATP + Ammonium + UTP => ADP + CTP + 2 proton + hydrogenphosphate in the cytoplasm. CTP Synthase (NH3) (EC 6.3.4.2), encoded by g.3863.peg.984 or g.3863.peg.817.
- CTP + Reduced thioredoxin => dCTP + Water + Oxidized thioredoxin in the cytoplasm. ribonucleoside-triphosphate reductase (CTP) (EC 1.17.4.2), encoded by g.3863.peg.2406.
- AMP + dCTP <=> ADP + dCDP in the cytoplasm. adenylate kinase (dCTP), encoded by 996285.3.2868_17.peg.
- ATP + dCMP <=> ADP + dCDP in the cytoplasm. Cytidylate Kinase (dCMP) (EC 2.7.4.13, 2.7.4.14, 2.7.4.25), encoded by g.3863.peg.1771.
- ATP + dCDP <=> ADP + dCTP in the cytoplasm. Nucleoside-Diphosphate Kinase (ATP:dCDP) (EC 2.7.4.6), encoded by g.3863.peg.2825.
- dCTP + Water + proton => dUTP + Ammonium in the cytoplasm. dCTP deaminase (EC 3.5.4.13), encoded by g.3863.peg.147.
- AMP + dUTP <=> ADP + dUDP in the cytoplasm. adenylate kinase (dUTP), encoded by 996285.3.2868_17.peg.
- ATP + dUDP <=> ADP + dUTP in the cytoplasm. Nucleoside-Diphosphate Kinase (ATP:dUDP) (EC 2.7.4.6), encoded by g.3863.peg.2825.
- ATP + dUMP <=> ADP + dUDP in the cytoplasm. ATP:dUMP Phosphotransferase (EC 3.2.1.18), encoded by g.3863.peg.3357 or g.3863.peg.3747.
- ATP + UDP <=> ADP + UTP in the cytoplasm. Nucleoside-Diphosphate Kinase (ATP:UDP) (EC 2.7.4.6), encoded by 996285.3.3201_16.peg.
- Reduced thioredoxin + UTP => dUTP + Water + Oxidized thioredoxin in the cytoplasm. ribonucleoside-triphosphate reductase (UTP) (EC 1.17.4.2), encoded by g.3863.peg.2406.
- AMP + UTP <=> ADP + UDP in the cytoplasm. Uridine triphosphate:AMP phosphotransferase (EC 2.7.4.10), encoded by 996285.3.2868_17.peg.
- CDP + Reduced thioredoxin => dCDP + Water + Oxidized thioredoxin in the cytoplasm. Ribonucleoside-Diphosphate Reductase (CDP) (EC 1.17.4.1), encoded by g.3863.peg.567 or g.3863.peg.304.
- ATP + dGMP <=> ADP + dGDP in the cytoplasm. Deoxyguanylate Kinase (dGMP:ATP) (EC 2.7.4.12, 2.7.4.13, 2.7.4.8), encoded by g.3863.peg.3747 or g.3863.peg.3357 or g.3863.peg.3747 or g.3863.peg.3357.
- AMP + dGTP <=> ADP + dGDP in the cytoplasm. adenylate kinase (dGTP), encoded by 996285.3.2868_17.peg.
- ATP + dGDP <=> ADP + dGTP in the cytoplasm. Nucleoside-Diphosphate Kinase (ATP:dGDP) (EC 2.7.4.6), encoded by g.3863.peg.2825.
- dGTP + Water => Deoxyguanosine + triphosphate(5-) in the cytoplasm. Nucleoside triphosphate tripolyhydrolase (EC 3.1.5.1), encoded by g.3863.peg.117.
- AMP + triphosphate(5-) <=> ADP + Diphosphate in the cytoplasm. adenylate kinase (Inorganic triphosphate) (EC 2.7.4.3), encoded by g.3863.peg.2949.
- Water + Hypoxanthine + Nicotinamide adenine dinucleotide => proton + Nicotinamide adenine dinucleotide - reduced + Xanthine in the cytoplasm. hypoxanthine dehydrogenase (EC 1.17.1.4), encoded by g.3863.peg.2464.
- Water + IMP + Nicotinamide adenine dinucleotide => proton + Nicotinamide adenine dinucleotide - reduced + Xanthosine 5-phosphate in the cytoplasm. IMP Dehydrogenase (EC 1.1.1.205), encoded by 996285.3.3172_19.peg.
- ATP + L-glutamine + Water + Xanthosine 5-phosphate => AMP + L-glutamate + GMP + 2 proton + Diphosphate in the cytoplasm. GMP Synthase (EC 6.3.5.2), encoded by 996285.3.3173_17.peg.
- ATP + GMP <=> ADP + GDP in the cytoplasm. Guanylate Kinase (GMP:ATP) (EC 2.7.4.8), encoded by g.3863.peg.3357 or g.3863.peg.3747 or g.3863.peg.3357 or g.3863.peg.3747.
- dATP + GMP <=> dADP + GDP in the cytoplasm. guanylate kinase (GMPdATP) (EC 2.7.4.8), encoded by g.3863.peg.3357 or g.3863.peg.3747.
- AMP + dATP <=> ADP + dADP in the cytoplasm. adenylate kinase (dATP), encoded by 996285.3.2868_17.peg.
- ATP + dADP <=> ADP + dATP in the cytoplasm. Nucleoside-Diphosphate Kinase (ATP:dADP) (EC 2.7.4.6), encoded by g.3863.peg.2825.
- ATP + dAMP(2-) <=> ADP + dADP in the cytoplasm. ATP:AMP Phosphotransferase Ec:2.7.4.11, encoded by g.3863.peg.2949.
- GMP + Water => Guanosine + hydrogenphosphate in the cytoplasm. 5-Nucleotidase (GMP) (EC 3.1.3.5), encoded by g.3863.peg.3729.
- Guanosine + Water + proton <=> Ammonium + xanthosine in the cytoplasm. Guanosine Aminohydrolase (EC 3.5.4.15), encoded by g.3863.peg.3005.
- Water + Xanthosine 5-phosphate => hydrogenphosphate + xanthosine in the cytoplasm. 5-Nucleotidase (XMP) (EC 3.1.3.5), encoded by g.3863.peg.3729.
- ATP + GDP <=> ADP + GTP in the cytoplasm. Nucleoside-Diphosphate Kinase (ATP:GDP) (EC 2.7.4.6), encoded by g.3863.peg.2825.
- dAMP(2-) + Water => 2-deoxyadenosine + hydrogenphosphate in the cytoplasm. 5-Nucleotidase (dAMP) (EC 3.1.3.5, 3.1.3.89), encoded by g.3863.peg.3729.
- 2-deoxyadenosine + Water + proton => Deoxyinosine + Ammonium in the cytoplasm. Deoxyadenosine Deaminase (EC 3.5.4.4), encoded by g.3863.peg.3498.
- AMP + Water => Adenosine + hydrogenphosphate in the cytoplasm. 5-Nucleotidase (AMP) (EC 3.1.3.5), encoded by g.3863.peg.3729.
- Adenosine + ATP => ADP + AMP + proton in the cytoplasm. Adenosine Kinase (EC 2.7.1.20, 2.7.1.74), encoded by g.3863.peg.948.
- dGMP + Water => Deoxyguanosine + hydrogenphosphate in the cytoplasm. 5-Nucleotidase (dGMP) (EC 3.1.3.5, 3.1.3.89), encoded by g.3863.peg.3729.
- 3,5-cyclic GMP(1-) + Water => GMP + proton in the cytoplasm. 3, 5-Cyclic-Nucleotide Phosphodiesterase (EC 3.1.4.17, 3.1.4.35), encoded by g.3863.peg.3767.
- Water + Guanosine 3,5-bis(diphosphate) => GDP + Diphosphate in the cytoplasm. guanosine-3,5-bis(diphosphate) 3-diphosphatase (EC 3.1.7.2), encoded by g.3863.peg.3685.
- ADP + Reduced thioredoxin => dADP + Water + Oxidized thioredoxin in the cytoplasm. Ribonucleoside-Diphosphate Reductase (ADP) (EC 1.17.4.1), encoded by g.3863.peg.567 or g.3863.peg.304.
- GDP + Reduced thioredoxin => dGDP + Water + Oxidized thioredoxin in the cytoplasm. Ribonucleoside-Diphosphate Reductase (GDP) (EC 1.17.4.1), encoded by g.3863.peg.567 or g.3863.peg.304.
- Reduced thioredoxin + UDP => dUDP + Water + Oxidized thioredoxin in the cytoplasm. Ribonucleoside-Diphosphate Reductase (UDP) (EC 1.17.4.1), encoded by g.3863.peg.567 or g.3863.peg.304.
- ATP + Reduced thioredoxin => dATP + Water + Oxidized thioredoxin in the cytoplasm. ribonucleoside-triphosphate reductase (ATP) (EC 1.17.4.2), encoded by g.3863.peg.2406.
- GTP + Reduced thioredoxin => dGTP + Water + Oxidized thioredoxin in the cytoplasm. ribonucleoside-triphosphate reductase (GTP) (EC 1.17.4.2), encoded by g.3863.peg.2406.
- ATP + proton + sulfate => 5-adenylyl sulfate(2-) + Diphosphate in the cytoplasm. Sulfate Adenylyltransferase (EC 2.7.7.4), encoded by 996285.3.1020_10.peg or 996285.3.1021_9.peg.
- 5-adenylyl sulfate(2-) + ATP => ADP + proton + Phosphoadenosine phosphosulfate in the cytoplasm. Adenylyl-Sulfate Kinase (EC 2.7.1.25), encoded by 996285.3.1021_9.peg or 996285.3.3911.peg.
- dUMP + 5,10-Methylenetetrahydrofolate => 7,8-Dihydrofolate + dTMP in the cytoplasm. Thymidylate Synthase (EC 2.1.1.45), encoded by 996285.3.474_20.peg.
- ATP + dTMP => ADP + dTDP in the cytoplasm. DTMP Kinase (EC 2.7.4.12, 2.7.4.13, 2.7.4.9), encoded by g.3863.peg.1188.
- AMP + dTTP <=> ADP + dTDP in the cytoplasm. adenylate kinase (dTTP), encoded by 996285.3.2868_17.peg.
- ATP + dTDP <=> ADP + dTTP in the cytoplasm. Nucleoside-Diphosphate Kinase (ATP:dTDP) (EC 2.7.4.6), encoded by g.3863.peg.2825.
- ATP + UMP <=> ADP + UDP in the cytoplasm. UMP Kinase (EC 2.7.4.14, 2.7.4.22, 2.7.4.4), encoded by 996285.3.peg.1574.
- Cytidine + ITP(3-) => CMP + proton + IDP(3-) in the cytoplasm. ITPcytidine 5-phosphotransferase (EC 2.7.4.14), encoded by g.3863.peg.1771.
- ATP + IDP(3-) <=> ADP + ITP(3-) in the cytoplasm. Nucleoside-Diphosphate Kinase (ATP:IDP) (EC 2.7.4.6), encoded by g.3863.peg.2825.